Pathway: Metabolic pathways - Pseudofrankia inefficax (part 4 of 9)
KEGG pathway fri01100
Organism: Pseudofrankia inefficax (Prokaryotes > Bacteria > Actinomycetota > Pseudofrankia)
Genes are placed on KEGG's reference pathway by orthology. The organism may not use every step.

## Catechol meta-cleavage, catechol => acetyl-CoA / 4-methylcatechol => propanoyl-CoA (module M00569, partly present)
Step 14: Propanal <=> Propanoyl-CoA. Reaction R09097. No gene is listed for this step.

## Deoxyribonucleotide biosynthesis, ADP/GDP/CDP/UDP => dATP/dGTP/dCTP/dUTP (module M00053, partly present)
Step 1: ADP <=> dADP. dADP + Thioredoxin disulfide + H2O <=> Thioredoxin + ADP (R02017, EC 1.17.4.1). Catalysed by ribonucleoside-diphosphate reductase alpha chain: FraEuI1c_1153.
Step 2: dADP <=> dATP. ATP + dADP <=> ADP + dATP (R01137, EC 2.7.4.6). Catalysed by nucleoside-diphosphate kinase: FraEuI1c_1956.
Step 3: New starting compound: GDP <=> dGDP. dGDP + Thioredoxin disulfide + H2O <=> GDP + Thioredoxin (R02019, EC 1.17.4.1). Catalysed by ribonucleoside-diphosphate reductase alpha chain: FraEuI1c_1153.
Step 4: dGDP <=> dGTP. ATP + dGDP <=> ADP + dGTP (R01857, EC 2.7.4.6). Catalysed by nucleoside-diphosphate kinase: FraEuI1c_1956.
Step 5: New starting compound: CDP <=> dCDP. dCDP + Thioredoxin disulfide + H2O <=> Thioredoxin + CDP (R02024, EC 1.17.4.1). Catalysed by ribonucleoside-diphosphate reductase alpha chain: FraEuI1c_1153.
Step 6: dCDP <=> dCTP. ATP + dCDP <=> ADP + dCTP (R02326, EC 2.7.4.6). Catalysed by nucleoside-diphosphate kinase: FraEuI1c_1956.
Step 7: New starting compound: UDP <=> dUDP. dUDP + Thioredoxin disulfide + H2O <=> Thioredoxin + UDP (R02018, EC 1.17.4.1). Catalysed by ribonucleoside-diphosphate reductase alpha chain: FraEuI1c_1153.
Step 8: dUDP <=> dUTP. ATP + dUDP <=> ADP + dUTP (R02331, EC 2.7.4.6). Catalysed by nucleoside-diphosphate kinase: FraEuI1c_1956.

## Methionine biosynthesis, aspartate => homoserine => methionine (module M00017, partly present)
Step 1: L-Aspartate <=> 4-Phospho-L-aspartate. Reaction R00480 (FraEuI1c_6876), as in step 1 of module M00016.
Step 2: 4-Phospho-L-aspartate <=> L-Aspartate 4-semialdehyde. Reaction R02291 (FraEuI1c_6877), as in step 2 of module M00016.
Step 3: L-Aspartate 4-semialdehyde <=> L-Homoserine. Reaction R01773 (FraEuI1c_0923), as in step 3 of module M00018. Alternatively: Reaction R01775 (FraEuI1c_0923), as in step 3 of module M00018.
Step 4: L-Homoserine <=> O-Succinyl-L-homoserine. Succinyl-CoA + L-Homoserine <=> CoA + O-Succinyl-L-homoserine (R01777, EC 2.3.1.46). Catalysed by homoserine O-acetyltransferase/O-succinyltransferase: FraEuI1c_4696.
Step 5: O-Succinyl-L-homoserine <=> L-Cystathionine. O-Succinyl-L-homoserine + L-Cysteine <=> L-Cystathionine + Succinate (R03260, EC 2.5.1.48). Catalysed by cystathionine gamma-synthase: FraEuI1c_6724.
Step 6: From the product of step 3: L-Homoserine <=> O-Phospho-L-homoserine. Reaction R01771 (FraEuI1c_0925), as in step 4 of module M00018.
Step 7: O-Phospho-L-homoserine <=> L-Cystathionine. Reaction R13363. No gene is listed for this step.
Step 8: L-Cystathionine <=> L-Homocysteine. Reaction R01286. No gene is listed for this step.
Step 9: L-Homocysteine <=> L-Methionine. 5-Methyltetrahydrofolate + L-Homocysteine <=> Tetrahydrofolate + L-Methionine (R00946, EC 2.1.1.13). Catalysed by 5-methyltetrahydrofolate--homocysteine methyltransferase: FraEuI1c_2999.

## C5 isoprenoid biosynthesis, non-mevalonate pathway (module M00096, partly present)
Step 1: D-Glyceraldehyde 3-phosphate + Pyruvate <=> 1-Deoxy-D-xylulose 5-phosphate. Pyruvate + D-Glyceraldehyde 3-phosphate <=> 1-Deoxy-D-xylulose 5-phosphate + CO2 (R05636, EC 2.2.1.7). Catalysed by 1-deoxy-D-xylulose-5-phosphate synthase: FraEuI1c_2274.
Step 2: 1-Deoxy-D-xylulose 5-phosphate <=> 2-C-Methyl-D-erythritol 4-phosphate. 2-C-Methyl-D-erythritol 4-phosphate + NADP+ <=> 1-Deoxy-D-xylulose 5-phosphate + NADPH + H+ (R05688, EC 1.1.1.267). Catalysed by 1-deoxy-D-xylulose-5-phosphate reductoisomerase: FraEuI1c_1087.
Step 3: 2-C-Methyl-D-erythritol 4-phosphate <=> 4-(Cytidine 5'-diphospho)-2-C-methyl-D-erythritol. 2-C-Methyl-D-erythritol 4-phosphate + CTP <=> 4-(Cytidine 5'-diphospho)-2-C-methyl-D-erythritol + Diphosphate (R05633, EC 2.7.7.60). Catalysed by 2-C-methyl-D-erythritol 4-phosphate cytidylyltransferase: FraEuI1c_0380.
Step 4: 4-(Cytidine 5'-diphospho)-2-C-methyl-D-erythritol <=> 2-Phospho-4-(cytidine 5'-diphospho)-2-C-methyl-D-erythritol. 4-(Cytidine 5'-diphospho)-2-C-methyl-D-erythritol + ATP <=> 2-Phospho-4-(cytidine 5'-diphospho)-2-C-methyl-D-erythritol + ADP (R05634, EC 2.7.1.148). Catalysed by 4-diphosphocytidyl-2-C-methyl-D-erythritol kinase: FraEuI1c_0622.
Step 5: 2-Phospho-4-(cytidine 5'-diphospho)-2-C-methyl-D-erythritol <=> 2-C-Methyl-D-erythritol 2,4-cyclodiphosphate. 2-Phospho-4-(cytidine 5'-diphospho)-2-C-methyl-D-erythritol <=> 2-C-Methyl-D-erythritol 2,4-cyclodiphosphate + CMP (R05637, EC 4.6.1.12). Catalysed by 2-C-methyl-D-erythritol 2,4-cyclodiphosphate synthase: FraEuI1c_0381.
Step 6: 2-C-Methyl-D-erythritol 2,4-cyclodiphosphate <=> 1-Hydroxy-2-methyl-2-butenyl 4-diphosphate. 2-C-Methyl-D-erythritol 2,4-cyclodiphosphate + 2 Reduced ferredoxin <=> 1-Hydroxy-2-methyl-2-butenyl 4-diphosphate + H2O + 2 Oxidized ferredoxin (R08689, EC 1.17.7.1). Catalysed by (E)-4-hydroxy-3-methylbut-2-enyl-diphosphate synthase: FraEuI1c_1090. Alternatively: 1-Hydroxy-2-methyl-2-butenyl 4-diphosphate + H2O + Oxidized flavodoxin <=> 2-C-Methyl-D-erythritol 2,4-cyclodiphosphate + Reduced flavodoxin (R10859, EC 1.17.7.3). Catalysed by (E)-4-hydroxy-3-methylbut-2-enyl-diphosphate synthase: FraEuI1c_1090.
Step 7: 1-Hydroxy-2-methyl-2-butenyl 4-diphosphate <=> Isopentenyl diphosphate. 1-Hydroxy-2-methyl-2-butenyl 4-diphosphate + 2 Reduced ferredoxin + 2 H+ <=> Isopentenyl diphosphate + 2 Oxidized ferredoxin + H2O (R05884, EC 1.17.7.4). Catalysed by 4-hydroxy-3-methylbut-2-en-1-yl diphosphate reductase: FraEuI1c_0692, FraEuI1c_5916.
Step 8: Isopentenyl diphosphate <=> Dimethylallyl diphosphate. Reaction R01123. No gene is listed for this step.

## Heme biosynthesis, bacteria, glutamyl-tRNA => coproporphyrin III => heme (module M00926, partly present)
Step 1: L-Glutamyl-tRNA(Glu) <=> (S)-4-Amino-5-oxopentanoate. Reaction R04109 (FraEuI1c_6312), as in step 2 of module M00121.
Step 2: (S)-4-Amino-5-oxopentanoate <=> 5-Aminolevulinate. Reaction R02272 (FraEuI1c_0781, FraEuI1c_4905, FraEuI1c_6302), as in step 3 of module M00121.
Step 3: 5-Aminolevulinate <=> Porphobilinogen. Reaction R00036 (FraEuI1c_6309), as in step 4 of module M00121.
Step 4: Porphobilinogen <=> Hydroxymethylbilane. Reaction R00084 (FraEuI1c_6311), as in step 5 of module M00121.
Step 5: Hydroxymethylbilane <=> Uroporphyrinogen III. Reaction R03165 (FraEuI1c_4515, FraEuI1c_6282, FraEuI1c_6310), as in step 6 of module M00121.
Step 6: Uroporphyrinogen III <=> Coproporphyrinogen III. Reaction R03197 (FraEuI1c_2290), as in step 7 of module M00121.
Step 7: Coproporphyrinogen III <=> Coproporphyrin III. Coproporphyrinogen III + 3 Oxygen <=> Coproporphyrin III + 3 Hydrogen peroxide (R04178, EC 1.3.3.15). Catalysed by protoporphyrinogen/coproporphyrinogen III oxidase: FraEuI1c_2291.
Step 8: Coproporphyrin III <=> Fe-coproporphyrin III. Fe-coproporphyrin III + 2 H+ <=> Coproporphyrin III + Fe2+ (R11329, EC 4.99.1.9). Catalysed by protoporphyrin/coproporphyrin ferrochelatase: FraEuI1c_4811.
Step 9: Fe-coproporphyrin III <=> Heme. Reaction R11522. No gene is listed for this step.

## NAD biosynthesis, tryptophan => quinolinate => NAD (module M00912, partly present)
Step 1: L-Tryptophan <=> L-Formylkynurenine. L-Tryptophan + Oxygen <=> L-Formylkynurenine (R00678, EC 1.13.11.11). Catalysed by tryptophan 2,3-dioxygenase: FraEuI1c_1239.
Step 2: L-Formylkynurenine <=> L-Kynurenine. Reaction R01959. No gene is listed for this step.
Step 3: L-Kynurenine <=> 3-Hydroxy-L-kynurenine. L-Kynurenine + Oxygen + NADPH + H+ <=> 3-Hydroxy-L-kynurenine + NADP+ + H2O (R01960, EC 1.14.13.9). Catalysed by kynurenine 3-monooxygenase: FraEuI1c_1240.
Step 4: 3-Hydroxy-L-kynurenine <=> 3-Hydroxyanthranilate. 3-Hydroxy-L-kynurenine + H2O <=> 3-Hydroxyanthranilate + L-Alanine (R02668, EC 3.7.1.3). Catalysed by kynureninase: FraEuI1c_1241.
Step 5: 3-Hydroxyanthranilate <=> 2-Amino-3-carboxymuconate semialdehyde. 3-Hydroxyanthranilate + Oxygen <=> 2-Amino-3-carboxymuconate semialdehyde (R02665, EC 1.13.11.6). Catalysed by 3-hydroxyanthranilate 3,4-dioxygenase: FraEuI1c_1243.
Step 6: 2-Amino-3-carboxymuconate semialdehyde <=> Quinolinate. Quinolinate + H2O <=> 2-Amino-3-carboxymuconate semialdehyde (R04293). Non-enzymatic.
Step 7: Quinolinate <=> Nicotinate D-ribonucleotide. Reaction R03348 (FraEuI1c_0170), as in step 3 of module M00115.
Step 8: Nicotinate D-ribonucleotide <=> Deamino-NAD+. Reaction R03005 (FraEuI1c_1983), as in step 4 of module M00115.
Step 9: Deamino-NAD+ <=> NAD+. Reaction R00257 (FraEuI1c_1745), as in step 5 of module M00115.

## Shikimate pathway, phosphoenolpyruvate + erythrose-4P => chorismate (module M00022, partly present)
Step 1: Phosphoenolpyruvate + D-Erythrose 4-phosphate <=> 2-Dehydro-3-deoxy-D-arabino-heptonate 7-phosphate. Phosphoenolpyruvate + D-Erythrose 4-phosphate + H2O <=> 2-Dehydro-3-deoxy-D-arabino-heptonate 7-phosphate + Orthophosphate (R01826, EC 2.5.1.54). Catalysed by 3-deoxy-7-phosphoheptulonate synthase: FraEuI1c_1821.
Step 2: 2-Dehydro-3-deoxy-D-arabino-heptonate 7-phosphate <=> 3-Dehydroquinate. 2-Dehydro-3-deoxy-D-arabino-heptonate 7-phosphate <=> 3-Dehydroquinate + Orthophosphate (R03083, EC 4.2.3.4). Catalysed by 3-dehydroquinate synthase: FraEuI1c_1672.
Step 3: 3-Dehydroquinate <=> 3-Dehydroshikimate. 3-Dehydroquinate <=> 3-Dehydroshikimate + H2O (R03084, EC 4.2.1.10). Catalysed by 3-dehydroquinate dehydratase II: FraEuI1c_1673.
Step 4: 3-Dehydroshikimate <=> Shikimate. Reaction R02413. No gene is listed for this step.
Step 5: Shikimate <=> Shikimate 3-phosphate. ATP + Shikimate <=> ADP + Shikimate 3-phosphate (R02412, EC 2.7.1.71). Catalysed by shikimate kinase: FraEuI1c_1671.
Step 6: Shikimate 3-phosphate <=> 5-O-(1-Carboxyvinyl)-3-phosphoshikimate. Phosphoenolpyruvate + Shikimate 3-phosphate <=> Orthophosphate + 5-O-(1-Carboxyvinyl)-3-phosphoshikimate (R03460, EC 2.5.1.19). Catalysed by 3-phosphoshikimate 1-carboxyvinyltransferase: FraEuI1c_0791.
Step 7: 5-O-(1-Carboxyvinyl)-3-phosphoshikimate <=> Chorismate. 5-O-(1-Carboxyvinyl)-3-phosphoshikimate <=> Chorismate + Orthophosphate (R01714, EC 4.2.3.5). Catalysed by chorismate synthase: FraEuI1c_1670.

## Tryptophan biosynthesis, chorismate => tryptophan (module M00023, partly present)
Step 1: Chorismate <=> Anthranilate. Chorismate + Ammonia <=> Anthranilate + Pyruvate + H2O (R00985, EC 4.1.3.27). Catalysed by anthranilate synthase component I: FraEuI1c_4974. Alternatively: Chorismate + L-Glutamine <=> Anthranilate + Pyruvate + L-Glutamate (R00986, EC 4.1.3.27). Catalysed by anthranilate synthase component I: FraEuI1c_4974.
Step 2: Anthranilate <=> N-(5-Phospho-D-ribosyl)anthranilate. N-(5-Phospho-D-ribosyl)anthranilate + Diphosphate <=> Anthranilate + 5-Phospho-alpha-D-ribose 1-diphosphate (R01073, EC 2.4.2.18). Catalysed by anthranilate phosphoribosyltransferase: FraEuI1c_1795.
Step 3: N-(5-Phospho-D-ribosyl)anthranilate <=> 1-(2-Carboxyphenylamino)-1-deoxy-D-ribulose 5-phosphate (R03509, EC 5.3.1.24). Catalysed by phosphoribosyl isomerase A: FraEuI1c_4984.
Step 4: 1-(2-Carboxyphenylamino)-1-deoxy-D-ribulose 5-phosphate <=> Indoleglycerol phosphate. 1-(2-Carboxyphenylamino)-1-deoxy-D-ribulose 5-phosphate <=> Indoleglycerol phosphate + CO2 + H2O (R03508, EC 4.1.1.48). Catalysed by indole-3-glycerol phosphate synthase: FraEuI1c_4972.
Step 5: Indoleglycerol phosphate <=> L-Tryptophan. L-Serine + Indoleglycerol phosphate <=> L-Tryptophan + D-Glyceraldehyde 3-phosphate + H2O (R02722, EC 4.2.1.20). Catalysed by tryptophan synthase alpha chain: FraEuI1c_4970; tryptophan synthase beta chain: FraEuI1c_4971.

## Riboflavin biosynthesis, plants and bacteria, GTP => riboflavin/FMN/FAD (module M00125, partly present)
Step 1: GTP <=> 2,5-Diamino-6-(5-phospho-D-ribosylamino)pyrimidin-4(3H)-one. GTP + 4 H2O <=> Formate + 2,5-Diamino-6-(5-phospho-D-ribosylamino)pyrimidin-4(3H)-one + 2 Orthophosphate (R00425, EC 3.5.4.25). Catalysed by 3,4-dihydroxy 2-butanone 4-phosphate synthase / GTP cyclohydrolase II: FraEuI1c_1697.
Step 2: 2,5-Diamino-6-(5-phospho-D-ribosylamino)pyrimidin-4(3H)-one <=> 5-Amino-6-(5'-phosphoribosylamino)uracil. Reaction R03459. No gene is listed for this step.
Step 3: 5-Amino-6-(5'-phosphoribosylamino)uracil <=> 5-Amino-6-(5'-phospho-D-ribitylamino)uracil. Reaction R03458. No gene is listed for this step.
Step 4: 5-Amino-6-(5'-phospho-D-ribitylamino)uracil <=> 5-Amino-6-(1-D-ribitylamino)uracil. Reaction R07280. No gene is listed for this step.
Step 5: New starting compound: D-Ribulose 5-phosphate <=> L-3,4-Dihydroxybutan-2-one 4-phosphate. D-Ribulose 5-phosphate <=> L-3,4-Dihydroxybutan-2-one 4-phosphate + Formate (R07281, EC 4.1.99.12). Catalysed by 3,4-dihydroxy 2-butanone 4-phosphate synthase / GTP cyclohydrolase II: FraEuI1c_1697.
Step 6: 5-Amino-6-(1-D-ribitylamino)uracil + L-3,4-Dihydroxybutan-2-one 4-phosphate <=> 6,7-Dimethyl-8-(D-ribityl)lumazine. 5-Amino-6-(1-D-ribitylamino)uracil + L-3,4-Dihydroxybutan-2-one 4-phosphate <=> 6,7-Dimethyl-8-(D-ribityl)lumazine + 2 H2O + Orthophosphate (R04457, EC 2.5.1.78). Catalysed by 6,7-dimethyl-8-ribityllumazine synthase: FraEuI1c_1698.
Step 7: 6,7-Dimethyl-8-(D-ribityl)lumazine <=> Riboflavin. 2 6,7-Dimethyl-8-(D-ribityl)lumazine <=> Riboflavin + 5-Amino-6-(1-D-ribitylamino)uracil (R00066, EC 2.5.1.9). Catalysed by riboflavin synthase: FraEuI1c_1696.
Step 8: Riboflavin <=> FMN. ATP + Riboflavin <=> ADP + FMN (R00549, EC 2.7.1.26). Catalysed by riboflavin kinase / FMN adenylyltransferase: FraEuI1c_1107.
Step 9: FMN <=> FAD. ATP + FMN <=> Diphosphate + FAD (R00161, EC 2.7.7.2). Catalysed by riboflavin kinase / FMN adenylyltransferase: FraEuI1c_1107.

## Thiamine biosynthesis, prokaryotes, AIR (+ DXP/tyrosine) => TMP/TPP (module M00127, partly present)
Step 1: Sulfur-carrier protein <=> Adenylyl-[sulfur-carrier protein]. Reaction R07459. No gene is listed for this step.
Step 2: Adenylyl-[sulfur-carrier protein] <=> Thiocarboxy-[sulfur-carrier protein]. Reaction R07461. No gene is listed for this step.
Step 3: New starting compound: L-Tyrosine <=> Iminoglycine. L-Tyrosine + S-Adenosyl-L-methionine + Reduced acceptor <=> Iminoglycine + 4-Cresol + 5'-Deoxyadenosine + L-Methionine + Acceptor (R10246, EC 4.1.99.19). Catalysed by 2-iminoacetate synthase: FraEuI1c_1825.
Step 4: 1-Deoxy-D-xylulose 5-phosphate + Iminoglycine + Thiocarboxy-[sulfur-carrier protein] <=> 2-[(2R,5Z)-2-Carboxy-4-methylthiazol-5(2H)-ylidene]ethyl phosphate. 1-Deoxy-D-xylulose 5-phosphate + Iminoglycine + Thiocarboxy-[sulfur-carrier protein] <=> 2-[(2R,5Z)-2-Carboxy-4-methylthiazol-5(2H)-ylidene]ethyl phosphate + Sulfur-carrier protein + 2 H2O (R10247, EC 2.8.1.10). Catalysed by thiazole synthase: FraEuI1c_1824.
Step 5: 2-[(2R,5Z)-2-Carboxy-4-methylthiazol-5(2H)-ylidene]ethyl phosphate <=> 2-(2-Carboxy-4-methylthiazol-5-yl)ethyl phosphate. Reaction R09977. No gene is listed for this step.
Step 6: New starting compound: Aminoimidazole ribotide <=> 4-Amino-2-methyl-5-(phosphooxymethyl)pyrimidine. Aminoimidazole ribotide + S-Adenosyl-L-methionine <=> 4-Amino-2-methyl-5-(phosphooxymethyl)pyrimidine + 5'-Deoxyadenosine + L-Methionine + Formate + CO (R03472, EC 4.1.99.17). Catalysed by phosphomethylpyrimidine synthase: FraEuI1c_4339.
Step 7: 4-Amino-2-methyl-5-(phosphooxymethyl)pyrimidine <=> 4-Amino-5-hydroxymethyl-2-methylpyrimidine diphosphate. ATP + 4-Amino-2-methyl-5-(phosphooxymethyl)pyrimidine <=> ADP + 4-Amino-5-hydroxymethyl-2-methylpyrimidine diphosphate (R04509, EC 2.7.4.7). Catalysed by hydroxymethylpyrimidine/phosphomethylpyrimidine kinase: FraEuI1c_1049.
Step 8: 4-Amino-5-hydroxymethyl-2-methylpyrimidine diphosphate + 2-(2-Carboxy-4-methylthiazol-5-yl)ethyl phosphate <=> Thiamin monophosphate. 4-Amino-5-hydroxymethyl-2-methylpyrimidine diphosphate + 2-(2-Carboxy-4-methylthiazol-5-yl)ethyl phosphate <=> Thiamin monophosphate + Diphosphate + CO2 (R10712, EC 2.5.1.3). Catalysed by thiamine-phosphate pyrophosphorylase: FraEuI1c_1830.
Step 9: Thiamin monophosphate <=> Thiamin diphosphate. ATP + Thiamin monophosphate <=> ADP + Thiamin diphosphate (R00617, EC 2.7.4.16). Catalysed by thiamine-monophosphate kinase: FraEuI1c_0824.

## De novo pyrimidine biosynthesis, glutamine (+ PRPP) => UMP (module M00051, partly present)
Step 1: L-Glutamine <=> Carbamoyl phosphate. 2 ATP + L-Glutamine + HCO3- + H2O <=> 2 ADP + Orthophosphate + L-Glutamate + Carbamoyl phosphate (R00575, EC 6.3.5.5). Catalysed by carbamoyl-phosphate synthase large subunit: FraEuI1c_1682; carbamoyl-phosphate synthase small subunit: FraEuI1c_1681.
Step 2: Carbamoyl phosphate <=> N-Carbamoyl-L-aspartate. Carbamoyl phosphate + L-Aspartate <=> Orthophosphate + N-Carbamoyl-L-aspartate (R01397, EC 2.1.3.2). Catalysed by aspartate carbamoyltransferase catalytic subunit: FraEuI1c_1678.
Step 3: N-Carbamoyl-L-aspartate <=> (S)-Dihydroorotate. (S)-Dihydroorotate + H2O <=> N-Carbamoyl-L-aspartate (R01993, EC 3.5.2.3). Catalysed by dihydroorotase: FraEuI1c_1679, FraEuI1c_6733.
Step 4: (S)-Dihydroorotate <=> Orotate. (S)-Dihydroorotate + Fumarate <=> Orotate + Succinate (R01867, EC 1.3.98.1). Catalysed by dihydroorotate dehydrogenase (fumarate): FraEuI1c_1941.
Step 5: Orotate + 5-Phospho-alpha-D-ribose 1-diphosphate <=> Orotidine 5'-phosphate. Orotidine 5'-phosphate + Diphosphate <=> Orotate + 5-Phospho-alpha-D-ribose 1-diphosphate (R01870, EC 2.4.2.10). Catalysed by orotate phosphoribosyltransferase: FraEuI1c_6248.
Step 6: Orotidine 5'-phosphate <=> UMP. Orotidine 5'-phosphate <=> UMP + CO2 (R00965, EC 4.1.1.23). Catalysed by orotidine-5'-phosphate decarboxylase: FraEuI1c_1683.

## Tryptophan metabolism, tryptophan => kynurenine => 2-aminomuconate (module M00038, partly present)
Step 1: L-Tryptophan <=> L-Formylkynurenine. Reaction R00678 (FraEuI1c_1239), as in step 1 of module M00912.
Step 2: L-Formylkynurenine <=> L-Kynurenine. Reaction R01959. No gene is listed for this step.
Step 3: L-Kynurenine <=> 3-Hydroxy-L-kynurenine. Reaction R01960 (FraEuI1c_1240), as in step 3 of module M00912.
Step 4: 3-Hydroxy-L-kynurenine <=> 3-Hydroxyanthranilate. Reaction R02668 (FraEuI1c_1241), as in step 4 of module M00912.
Step 5: 3-Hydroxyanthranilate <=> 2-Amino-3-carboxymuconate semialdehyde. Reaction R02665 (FraEuI1c_1243), as in step 5 of module M00912.
Step 6: 2-Amino-3-carboxymuconate semialdehyde <=> 2-Aminomuconate semialdehyde. 2-Amino-3-carboxymuconate semialdehyde <=> 2-Aminomuconate semialdehyde + CO2 (R04323, EC 4.1.1.45). Catalysed by aminocarboxymuconate-semialdehyde decarboxylase: FraEuI1c_1242.
Step 7: 2-Aminomuconate semialdehyde <=> 2-Aminomuconate. 2-Aminomuconate semialdehyde + NAD+ + H2O <=> 2-Aminomuconate + H+ + NADH (R03889, EC 1.2.1.32). Catalysed by aminomuconate-semialdehyde/2-hydroxymuconate-6-semialdehyde dehydrogenase: FraEuI1c_1246.

## F420 biosynthesis, archaea (module M00378, partly present)
Step 1: 5-Amino-6-(1-D-ribitylamino)uracil <=> 5-Amino-5-(4-hydroxybenzyl)-6-(D-ribitylimino)-5,6-dihydrouracil. 5-Amino-6-(1-D-ribitylamino)uracil + L-Tyrosine + S-Adenosyl-L-methionine <=> 5-Amino-5-(4-hydroxybenzyl)-6-(D-ribitylimino)-5,6-dihydrouracil + Iminoglycine + L-Methionine + 5'-Deoxyadenosine (R12161, EC 2.5.1.147). Catalysed by FO synthase: FraEuI1c_6068.
Step 2: 5-Amino-5-(4-hydroxybenzyl)-6-(D-ribitylimino)-5,6-dihydrouracil <=> 7,8-Didemethyl-8-hydroxy-5-deazariboflavin. 5-Amino-5-(4-hydroxybenzyl)-6-(D-ribitylimino)-5,6-dihydrouracil + S-Adenosyl-L-methionine <=> 7,8-Didemethyl-8-hydroxy-5-deazariboflavin + Ammonia + L-Methionine + 5'-Deoxyadenosine (R12162, EC 4.3.1.32). Catalysed by FO synthase: FraEuI1c_6068.
Step 3: New starting compound: (2S)-2-Phospholactate <=> (2S)-Lactyl-2-diphospho-5'-guanosine. (2S)-2-Phospholactate + GTP <=> (2S)-Lactyl-2-diphospho-5'-guanosine + Diphosphate (R09397, EC 2.7.7.68). Catalysed by 2-phospho-L-lactate/phosphoenolpyruvate guanylyltransferase: FraEuI1c_1043.
Step 4: (2S)-Lactyl-2-diphospho-5'-guanosine + 7,8-Didemethyl-8-hydroxy-5-deazariboflavin <=> Coenzyme F420-0. 7,8-Didemethyl-8-hydroxy-5-deazariboflavin + (2S)-Lactyl-2-diphospho-5'-guanosine <=> Coenzyme F420-0 + GMP (R09398, EC 2.7.8.28). Catalysed by LPPG:FO 2-phospho-L-lactate transferase: FraEuI1c_6071.
Step 5: Coenzyme F420-0 <=> Coenzyme F420-1. Coenzyme F420-0 + GTP + L-Glutamate <=> Coenzyme F420-1 + GDP + Orthophosphate (R09399, EC 6.3.2.31). Catalysed by dehydro coenzyme F420 reductase / coenzyme F420-0:L-glutamate ligase / coenzyme F420-1:gamma-L-glutamate ligase: FraEuI1c_6072.
Step 6: Coenzyme F420-1 <=> Coenzyme F420. Coenzyme F420-1 + GTP + L-Glutamate <=> Coenzyme F420 + GDP + Orthophosphate (R09400, EC 6.3.2.34). Catalysed by dehydro coenzyme F420 reductase / coenzyme F420-0:L-glutamate ligase / coenzyme F420-1:gamma-L-glutamate ligase: FraEuI1c_6072.

## Pyrimidine deoxyribonucleotide biosynthesis, UDP => dTTP (module M00938, partly present)
Step 1: UDP <=> dUDP. Reaction R02018 (FraEuI1c_1153), as in step 7 of module M00053.
Step 2: dUDP <=> dUTP. Reaction R02331 (FraEuI1c_1956), as in step 8 of module M00053.
Step 3: dUTP <=> dUMP. dUTP + H2O <=> dUMP + Diphosphate (R02100, EC 3.6.1.23). Catalysed by dUTP diphosphatase: FraEuI1c_2266.
Step 4: dUMP <=> dTMP. 5,10-Methylenetetrahydrofolate + dUMP + NADPH + H+ <=> Tetrahydrofolate + dTMP + NADP+ (R06613, EC 2.1.1.148). Catalysed by thymidylate synthase (FAD): FraEuI1c_1115.
Step 5: dTMP <=> dTDP. ATP + dTMP <=> ADP + dTDP (R02094, EC 2.7.4.9). Catalysed by dTMP kinase: FraEuI1c_0317, FraEuI1c_6814.
Step 6: dTDP <=> dTTP. ATP + dTDP <=> ADP + dTTP (R02093, EC 2.7.4.6). Catalysed by nucleoside-diphosphate kinase: FraEuI1c_1956.

## Ubiquinone biosynthesis, prokaryotes, chorismate (+ polyprenyl-PP) => ubiquinol (module M00117, partly present)
Step 1: Chorismate <=> 4-Hydroxybenzoate. Reaction R01302. No gene is listed for this step.
Step 2: 4-Hydroxybenzoate + all-trans-Polyprenyl diphosphate <=> 4-Hydroxy-3-polyprenylbenzoate. all-trans-Polyprenyl diphosphate + 4-Hydroxybenzoate <=> 4-Hydroxy-3-polyprenylbenzoate + Diphosphate (R05000, EC 2.5.1.39). Catalysed by 4-hydroxybenzoate polyprenyltransferase: FraEuI1c_6294.
Step 3: 4-Hydroxy-3-polyprenylbenzoate <=> 2-Polyprenylphenol. 2-Polyprenylphenol + CO2 <=> 4-Hydroxy-3-polyprenylbenzoate (R04985, EC 4.1.1.98). Catalysed by 4-hydroxy-3-polyprenylbenzoate decarboxylase: FraEuI1c_6295; flavin prenyltransferase: FraEuI1c_6293.
Step 4: 2-Polyprenylphenol <=> 2-Polyprenyl-6-hydroxyphenol. Reaction R08768. No gene is listed for this step.
Step 5: 2-Polyprenyl-6-hydroxyphenol <=> 2-Polyprenyl-6-methoxyphenol. 2-Polyprenyl-6-hydroxyphenol + S-Adenosyl-L-methionine <=> 2-Polyprenyl-6-methoxyphenol + S-Adenosyl-L-homocysteine (R08769, EC 2.1.1.222). Catalysed by 2-polyprenyl-6-hydroxyphenyl methylase / 3-demethylubiquinone-9 3-methyltransferase: FraEuI1c_3917.
Step 6: 2-Polyprenyl-6-methoxyphenol <=> 2-Methoxy-6-all-trans-polyprenyl-1,4-benzoquinol. Reaction R12658. No gene is listed for this step.
Step 7: 2-Methoxy-6-all-trans-polyprenyl-1,4-benzoquinol <=> 5-Methoxy-2-methyl-3-(all-trans-polyprenyl)benzene-1,4-diol. S-Adenosyl-L-methionine + 2-Methoxy-6-all-trans-polyprenyl-1,4-benzoquinol <=> S-Adenosyl-L-homocysteine + 5-Methoxy-2-methyl-3-(all-trans-polyprenyl)benzene-1,4-diol (R09737, EC 2.1.1.201). Catalysed by demethylmenaquinone methyltransferase / 2-methoxy-6-polyprenyl-1,4-benzoquinol methylase: FraEuI1c_6276.
Step 8: 5-Methoxy-2-methyl-3-(all-trans-polyprenyl)benzene-1,4-diol <=> 3-Demethylubiquinol. Reaction R12067. No gene is listed for this step.
Step 9: 3-Demethylubiquinol <=> Ubiquinol. S-Adenosyl-L-methionine + 3-Demethylubiquinol <=> S-Adenosyl-L-homocysteine + Ubiquinol (R12657, EC 2.1.1.64). Catalysed by 2-polyprenyl-6-hydroxyphenyl methylase / 3-demethylubiquinone-9 3-methyltransferase: FraEuI1c_3917.

## Dihydrokalafungin biosynthesis, octaketide => dihydrokalafungin (module M00779, partly present)
Step 1: Octaketide bicyclic intermediate <=> (S)-Chiral alcohol. Octaketide bicyclic intermediate + NADPH + H+ <=> (S)-Chiral alcohol + NADP+ (R09306, EC 1.1.1.-). Catalysed by ketoreductase RED1: FraEuI1c_1307.
Step 2: (S)-Chiral alcohol <=> (S)-Hemiketal (R09307). Catalysed by ketoreductase RED1: FraEuI1c_1307.
Step 3: (S)-Hemiketal <=> (S)-DNPA. (S)-Hemiketal <=> (S)-DNPA + H2O (R09308, EC 4.2.1.-). Catalysed by ketoreductase RED1: FraEuI1c_1307.
Step 4: (S)-DNPA <=> 6-Deoxydihydrokalafungin. Reaction R06695. No gene is listed for this step.
Step 5: 6-Deoxydihydrokalafungin => Dihydrokalafungin. 6-Deoxydihydrokalafungin + Reduced FMN + Oxygen <=> Dihydrokalafungin + FMN + H2O (R09314, EC 1.14.14.-). Catalysed by two-component flavin-dependent monooxygenase: FraEuI1c_1309. Then: Reduced FMN + NAD+ <=> FMN + NADH + H+ (R05705, EC 1.5.1.-). Catalysed by flavin reductase ActVB: FraEuI1c_4561. Then: 6-Deoxydihydrokalafungin + Oxygen <=> Dihydrokalafungin + H2O (R06696). No gene is listed for this reaction.

## Trehalose biosynthesis, D-glucose-1P => trehalose (module M00565, partly present)
Step 1: D-Glucose 1-phosphate <=> ADP-glucose. Reaction R00948 (FraEuI1c_4845), as in step 3 of module M00854.
Step 2: ADP-glucose <=> Amylose. Reaction R02421. No gene is listed for this step.
Step 3: Amylose <=> Starch. Reaction R02110 (FraEuI1c_0965, FraEuI1c_6053, FraEuI1c_1927), as in step 5 of module M00854.
Step 4: Starch <=> Maltodextrin. Starch + n H2O <=> (n+1) Maltodextrin (R11261, EC 3.2.1.68). Catalysed by isoamylase: FraEuI1c_0984, FraEuI1c_2311.
Step 5: Maltodextrin <=> 1-alpha-D-[(1->4)-alpha-D-Glucosyl](n-1)-alpha-D-glucopyranoside (R01824, EC 5.4.99.15). Catalysed by (1->4)-alpha-D-glucan 1-alpha-D-glucosylmutase: FraEuI1c_2310.
Step 6: 1-alpha-D-[(1->4)-alpha-D-Glucosyl](n-1)-alpha-D-glucopyranoside <=> alpha,alpha-Trehalose. 1-alpha-D-[(1->4)-alpha-D-Glucosyl](n-1)-alpha-D-glucopyranoside + H2O <=> alpha,alpha-Trehalose + Maltodextrin (R11256, EC 3.2.1.141). Catalysed by maltooligosyltrehalose trehalohydrolase: FraEuI1c_2309.

## Ascorbate biosynthesis, animals, glucose-1P => ascorbate (module M00129, partly present)
Step 1: D-Glucose 1-phosphate <=> UDP-glucose. Reaction R00289 (FraEuI1c_0541), as in step 3 of module M00549.
Step 2: UDP-glucose <=> UDP-glucuronate. UDP-glucose + H2O + 2 NAD+ <=> UDP-glucuronate + 2 NADH + 2 H+ (R00286, EC 1.1.1.22). Catalysed by UDPglucose 6-dehydrogenase: FraEuI1c_0159, FraEuI1c_0590, FraEuI1c_6112.
Step 3: UDP-glucuronate <=> beta-D-Glucuronoside. Reaction R01383. No gene is listed for this step.
Step 4: beta-D-Glucuronoside <=> D-Glucuronate. H2O + beta-D-Glucuronoside <=> D-Glucuronate + Alcohol (R01478, EC 3.2.1.31). Catalysed by beta-glucuronidase: FraEuI1c_5660.
Step 5: D-Glucuronate <=> L-Gulonate. Reaction R01481. No gene is listed for this step.
Step 6: L-Gulonate <=> L-Gulono-1,4-lactone. L-Gulono-1,4-lactone + H2O <=> L-Gulonate (R02933, EC 3.1.1.17). Catalysed by gluconolactonase: FraEuI1c_1591.
Step 7: L-Gulono-1,4-lactone => Ascorbate. Reaction R03184 then R00647 or R10053. No gene is listed for this step.

## Pyrimidine degradation, uracil => beta-alanine, thymine => 3-aminoisobutanoate (module M00046, partly present)
Step 1: Uracil <=> 5,6-Dihydrouracil. Reaction R00978 or R00977. No gene is listed for this step.
Step 2: 5,6-Dihydrouracil <=> 3-Ureidopropionate. 5,6-Dihydrouracil + H2O <=> 3-Ureidopropionate (R02269, EC 3.5.2.2). Catalysed by dihydropyrimidinase: FraEuI1c_3150, FraEuI1c_5930.
Step 3: 3-Ureidopropionate <=> beta-Alanine. 3-Ureidopropionate + H2O <=> beta-Alanine + CO2 + Ammonia (R00905, EC 3.5.1.6). Catalysed by beta-ureidopropionase: FraEuI1c_5931.
Step 4: New starting compound: Thymine <=> (R)-5,6-Dihydrothymine. Reaction R01415 or R11026. No gene is listed for this step.
Step 5: (R)-5,6-Dihydrothymine <=> (R)-3-Ureidoisobutyrate. (R)-5,6-Dihydrothymine + H2O <=> (R)-3-Ureidoisobutyrate (R03055, EC 3.5.2.2). Catalysed by dihydropyrimidinase: FraEuI1c_3150, FraEuI1c_5930.
Step 6: (R)-3-Ureidoisobutyrate <=> (R)-3-Amino-2-methylpropanoate. (R)-3-Ureidoisobutyrate + H2O <=> (R)-3-Amino-2-methylpropanoate + CO2 + Ammonia (R04666, EC 3.5.1.6). Catalysed by beta-ureidopropionase: FraEuI1c_5931.

## Purine degradation, xanthine => urea (module M00546, partly present)
Step 1: Xanthine <=> Urate. Reaction R02103 or R02107. No gene is listed for this step.
Step 2: Urate <=> 5-Hydroxyisourate. Urate + Oxygen + H2O <=> 5-Hydroxyisourate + Hydrogen peroxide (R02106, EC 1.7.3.3). Catalysed by urate oxidase: FraEuI1c_4801.
Step 3: 5-Hydroxyisourate <=> 5-Hydroxy-2-oxo-4-ureido-2,5-dihydro-1H-imidazole-5-carboxylate. 5-Hydroxyisourate + H2O <=> 5-Hydroxy-2-oxo-4-ureido-2,5-dihydro-1H-imidazole-5-carboxylate (R06601, EC 3.5.2.17). Catalysed by 5-hydroxyisourate hydrolase: FraEuI1c_5884.
Step 4: 5-Hydroxy-2-oxo-4-ureido-2,5-dihydro-1H-imidazole-5-carboxylate <=> (S)-Allantoin. Reaction R06604. No gene is listed for this step.
Step 5: (S)-Allantoin <=> Allantoate. (S)-Allantoin + H2O <=> Allantoate (R02425, EC 3.5.2.5). Catalysed by allantoinase: FraEuI1c_5887.
Step 6: Allantoate <=> Urea. Allantoate + H2O <=> (S)-Ureidoglycolate + Urea (R02422, EC 3.5.3.4). Catalysed by allantoicase: FraEuI1c_5886.

## Molybdenum cofactor biosynthesis, GTP => molybdenum cofactor (module M00880, partly present)
Step 1: GTP <=> (8S)-3',8-Cyclo-7,8-dihydroguanosine 5'-triphosphate. GTP + S-Adenosyl-L-methionine + Reduced acceptor <=> (8S)-3',8-Cyclo-7,8-dihydroguanosine 5'-triphosphate + 5'-Deoxyadenosine + L-Methionine + Acceptor (R09394, EC 4.1.99.22). Catalysed by GTP 3',8-cyclase: FraEuI1c_1177.
Step 2: (8S)-3',8-Cyclo-7,8-dihydroguanosine 5'-triphosphate <=> Precursor Z. (8S)-3',8-Cyclo-7,8-dihydroguanosine 5'-triphosphate + H2O <=> Precursor Z + Diphosphate (R11372, EC 4.6.1.17). Catalysed by cyclic pyranopterin monophosphate synthase: FraEuI1c_0543.
Step 3: Precursor Z <=> Molybdopterin. Precursor Z + 2 Thiocarboxy-[sulfur-carrier protein] <=> Molybdopterin + 2 Sulfur-carrier protein (R09395, EC 2.8.1.12). Catalysed by molybdopterin synthase catalytic subunit: FraEuI1c_0773.
Step 4: Molybdopterin <=> Adenylated molybdopterin. Reaction R09726. No gene is listed for this step.
Step 5: Adenylated molybdopterin <=> Molybdoenzyme molybdenum cofactor. Adenylated molybdopterin + Molybdate <=> Molybdoenzyme molybdenum cofactor + AMP + H2O (R09735, EC 2.10.1.1). Catalysed by molybdopterin molybdotransferase: FraEuI1c_0542.

## Betaine degradation, bacteria, betaine => pyruvate (module M00975, partly present)
Step 1: Betaine <=> N,N-Dimethylglycine. Reaction R13016. No gene is listed for this step.
